Inositol phosphate metabolism in Prevotella sp. UBA630 (metagenomic species pangenome msp_0687)
Subsystem of Gut microbiome atlas model msp_0687, a genome-scale metabolic model of Prevotella sp. UBA630 (metagenomic species pangenome msp_0687). It holds 3 reactions.
The model file names no subsystems; reactions are grouped by the subsystem or pathway that their identifiers have in BiGG, VMH, KEGG or MetaCyc, so a group may be only a fragment of its pathway.

reaction | equation | compartment | EC | gene rule | PMID
rxn00881: myo-Inositol 1-phosphate phosphahydrolase | H2O + Inositol 1-phosphate → Phosphate + H+ + L-Inositol | cytosol | 3.1.3.25 | - | -
rxn00882: myo-Inositol 4-phosphate phosphahydrolase | H2O + Inositol 4-phosphate → Phosphate + H+ + L-Inositol | cytosol | 3.1.3.25 | - | -
rxn06365: ATP:1-Phosphatidyl-1D-myo-inositol 4-phosphotransferase | ATP + 1-Phosphatidyl-myo-inositol → ADP + Phosphatidylinositol 4-phosphate | cytosol | 2.7.1.67 | - | -